One subsystem of LF_bin_27_pep (JianfengLiu1/Biohydrogen_GEMs_iMeta), a genome-scale metabolic model of an organism or community that the file does not name: 102 reactions and 102 genes.
The model file names no subsystems; reactions are grouped by the subsystem or pathway that their identifiers have in BiGG, VMH, KEGG or MetaCyc, so a group may be only a fragment of its pathway.

1. 3  CMP transport in via proton symport
   3 CMP [extracellular space] + H+ [extracellular space] → 3 CMP [cytosol] + H+ [cytosol]

2. 3  UMP transport in via proton symport
   3 UMP [extracellular space] + H+ [extracellular space] → 3 UMP [cytosol] + H+ [cytosol]

3. N-Acetyl-D-glucosamine transport via PEP:Pyr PTS
   N-Acetyl-D-glucosamine [extracellular space] + Phosphoenolpyruvate [cytosol] → N-Acetyl-D-glucosamine 6-phosphate [cytosol] + Pyruvate [cytosol]

4. Galactose transport via PTS
   D-Galactose [extracellular space] + Phosphoenolpyruvate [cytosol] ⇌ D-Galactose 6-phosphate [cytosol] + Pyruvate [cytosol]

5. Dipeptide transport via ABC system ala-gln
   Ala-Gln [extracellular space] + ATP [cytosol] + H2O [cytosol] → ADP [cytosol] + Ala-Gln [cytosol] + H+ [cytosol] + Phosphate [cytosol]

6. Dipeptide transport via ABC system ala-his
   Ala-His [extracellular space] + ATP [cytosol] + H2O [cytosol] → ADP [cytosol] + Ala-His [cytosol] + H+ [cytosol] + Phosphate [cytosol]

7. Dipeptide transport via ABC system ala-leu
   Ala-Leu [extracellular space] + ATP [cytosol] + H2O [cytosol] → ADP [cytosol] + Ala-Leu [cytosol] + H+ [cytosol] + Phosphate [cytosol]

8. Dipeptide transport via ABC system ala-thr
   Ala-L-Thr-L [extracellular space] + ATP [cytosol] + H2O [cytosol] → ADP [cytosol] + Ala-L-Thr-L [cytosol] + H+ [cytosol] + Phosphate [cytosol]

9. L-alanine transport via ABC system
   L-Alanine [extracellular space] + ATP [cytosol] + H2O [cytosol] → ADP [cytosol] + L-Alanine [cytosol] + H+ [cytosol] + Phosphate [cytosol]
   Genes: LF_bin_27_GM000605 or LF_bin_27_GM000606 or (LF_bin_27_GM001391 and LF_bin_27_GM001392 and LF_bin_27_GM001393 and LF_bin_27_GM001394 and LF_bin_27_GM001395)

10. L-arabinose transport via ABC system, EC 3.6.3.17
   L-Arabinose [extracellular space] + ATP [cytosol] + H2O [cytosol] → ADP [cytosol] + L-Arabinose [cytosol] + H+ [cytosol] + Phosphate [cytosol]
   Genes: LF_bin_27_GM000876 and LF_bin_27_GM001995

11. L-arabinose transport via proton symport
   L-Arabinose [extracellular space] + H+ [extracellular space] → L-Arabinose [cytosol] + H+ [cytosol]
   Genes: LF_bin_27_GM000212

12. L-aspartate transport via ABC system, EC 3.6.3.21
   L-Aspartate [extracellular space] + ATP [cytosol] + H2O [cytosol] → ADP [cytosol] + L-Aspartate [cytosol] + H+ [cytosol] + Phosphate [cytosol]
   Genes: LF_bin_27_GM000605 or LF_bin_27_GM000606

13. Biotin ABC transporter
   ATP [cytosol] + Biotin [extracellular space] + H2O [cytosol] → ADP [cytosol] + Biotin [cytosol] + H+ [cytosol] + Phosphate [cytosol]
   Genes: LF_bin_27_GM001374 and LF_bin_27_GM001662

14. Cadmium transport out via ABC system, EC 3.6.3.3, 3.6.3.46
   ATP [cytosol] + Cadmium [cytosol] + H2O [cytosol] → ADP [cytosol] + Cadmium [extracellular space] + H+ [cytosol] + Phosphate [cytosol]
   Genes: LF_bin_27_GM001568

15. Oligo-cellulose (6) transport via ABC system
   ATP [cytosol] + Cellulose (n=6 repeating units) [extracellular space] + H2O [cytosol] → ADP [cytosol] + Cellulose (n=6 repeating units) [cytosol] + H+ [cytosol] + Phosphate [cytosol]
   Genes: LF_bin_27_GM001198 and LF_bin_27_GM001199 and LF_bin_27_GM001200 and LF_bin_27_GM001201 and LF_bin_27_GM001202

16. Cellobiose transport via ATP transporter
   ATP [cytosol] + Cellobiose [extracellular space] + H2O [cytosol] → ADP [cytosol] + Cellobiose [cytosol] + H+ [cytosol] + Phosphate [cytosol]
   Genes: LF_bin_27_GM001366 or (LF_bin_27_GM001198 and LF_bin_27_GM001199 and LF_bin_27_GM001200 and LF_bin_27_GM001201 and LF_bin_27_GM001202)

17. Oligo-cellulose transport via ABC system
   ATP [cytosol] + Cellulose (n=4 repeating units) [extracellular space] + H2O [cytosol] → ADP [cytosol] + Cellulose (n=4 repeating units) [cytosol] + H+ [cytosol] + Phosphate [cytosol]
   Genes: LF_bin_27_GM001198 and LF_bin_27_GM001199 and LF_bin_27_GM001200 and LF_bin_27_GM001201 and LF_bin_27_GM001202

18. L cystine transport via ABC system
   ATP [cytosol] + L-Cystathionine [extracellular space] + H2O [cytosol] → ADP [cytosol] + L-Cystathionine [cytosol] + H+ [cytosol] + Phosphate [cytosol]

19. L-cysteine transport via ABC system, EC 3.6.3.21
   ATP [cytosol] + L-Cysteine [extracellular space] + H2O [cytosol] → ADP [cytosol] + L-Cysteine [cytosol] + H+ [cytosol] + Phosphate [cytosol]
   Genes: LF_bin_27_GM000605 or LF_bin_27_GM000606 or (LF_bin_27_GM000605 and LF_bin_27_GM000606)

20. Copper transport via ABC system, EC 3.6.3.4
   ATP [cytosol] + Copper [extracellular space] + H2O [cytosol] → ADP [cytosol] + Copper [cytosol] + H+ [cytosol] + Phosphate [cytosol]
   Genes: LF_bin_27_GM001458

21. Dipeptide transport via ABC system  ala asp
   Ala L asp L [extracellular space] + ATP [cytosol] + H2O [cytosol] → ADP [cytosol] + Ala L asp L [cytosol] + H+ [cytosol] + Phosphate [cytosol]
   Genes: LF_bin_27_GM000579 and LF_bin_27_GM000580 and LF_bin_27_GM000581 and LF_bin_27_GM001255

22. Dipeptide transport via ABC system  gly glu
   ATP [cytosol] + Gly glu L [extracellular space] + H2O [cytosol] → ADP [cytosol] + Gly glu L [cytosol] + H+ [cytosol] + Phosphate [cytosol]
   Genes: LF_bin_27_GM000579 and LF_bin_27_GM000580 and LF_bin_27_GM000581 and LF_bin_27_GM001255

23. Dipeptide transport via ABC system  met ala
   ATP [cytosol] + H2O [cytosol] + Met L ala L C8H16N2O3S [extracellular space] → ADP [cytosol] + H+ [cytosol] + Met L ala L C8H16N2O3S [cytosol] + Phosphate [cytosol]
   Genes: LF_bin_27_GM000579 and LF_bin_27_GM000580 and LF_bin_27_GM000581 and LF_bin_27_GM001255

24. Dipeptide transport via ABC system  gly asp
   ATP [cytosol] + Gly asp L [extracellular space] + H2O [cytosol] → ADP [cytosol] + Gly asp L [cytosol] + H+ [cytosol] + Phosphate [cytosol]
   Genes: LF_bin_27_GM000579 and LF_bin_27_GM000580 and LF_bin_27_GM000581 and LF_bin_27_GM001255

25. Dipeptide transport via ABC system  gly pro L
   ATP [cytosol] + Gly pro L C7H12N2O3 [extracellular space] + H2O [cytosol] → ADP [cytosol] + Gly pro L C7H12N2O3 [cytosol] + H+ [cytosol] + Phosphate [cytosol]
   Genes: LF_bin_27_GM000579 and LF_bin_27_GM000580 and LF_bin_27_GM000581 and LF_bin_27_GM001255

26. Dipeptide transport via ABC system  cgly
   ATP [cytosol] + Cys Gly [extracellular space] + H2O [cytosol] → ADP [cytosol] + Cys Gly [cytosol] + H+ [cytosol] + Phosphate [cytosol]
   Genes: LF_bin_27_GM000579 and LF_bin_27_GM000580 and LF_bin_27_GM000581 and LF_bin_27_GM001255

27. Dipeptide transport via ABC system  ala glu
   Ala L glu L [extracellular space] + ATP [cytosol] + H2O [cytosol] → ADP [cytosol] + Ala L glu L [cytosol] + H+ [cytosol] + Phosphate [cytosol]
   Genes: LF_bin_27_GM000579 and LF_bin_27_GM000580 and LF_bin_27_GM000581 and LF_bin_27_GM001255

28. Dipeptide transport via ABC system  gly asn
   ATP [cytosol] + Gly asn L [extracellular space] + H2O [cytosol] → ADP [cytosol] + Gly asn L [cytosol] + H+ [cytosol] + Phosphate [cytosol]
   Genes: LF_bin_27_GM000579 and LF_bin_27_GM000580 and LF_bin_27_GM000581 and LF_bin_27_GM001255

29. Iron (II) transport via ABC system
   ATP [cytosol] + Fe2+ [extracellular space] + H2O [cytosol] → ADP [cytosol] + Fe2+ [cytosol] + H+ [cytosol] + Phosphate [cytosol]
   Genes: LF_bin_27_GM001142 or LF_bin_27_GM001441

30. Iron (III) transport via ABC system, EC 3.6.3.30
   ATP [cytosol] + Iron (Fe3+) [extracellular space] + H2O [cytosol] → ADP [cytosol] + Iron (Fe3+) [cytosol] + H+ [cytosol] + Phosphate [cytosol]
   Genes: LF_bin_27_GM000763 or LF_bin_27_GM001441 or (LF_bin_27_GM001439 and LF_bin_27_GM001440 and LF_bin_27_GM001441)

31. Galactomannan transport via ABC system
   ATP [cytosol] + Galactomannan(n=4 repeat units mannose, alpha-1,4 man) [extracellular space] + H2O [cytosol] → ADP [cytosol] + Galactomannan(n=4 repeat units mannose, alpha-1,4 man) [cytosol] + H+ [cytosol] + Phosphate [cytosol]
   Genes: LF_bin_27_GM000142 and LF_bin_27_GM001805

32. Galactomannan transport via ABC system
   ATP [cytosol] + Galactomannan(n=6 repeat units mannose, alpha-1,4 man) [extracellular space] + H2O [cytosol] → ADP [cytosol] + Galactomannan(n=6 repeat units mannose, alpha-1,4 man) [cytosol] + H+ [cytosol] + Phosphate [cytosol]
   Genes: LF_bin_27_GM000142 and LF_bin_27_GM001805

33. Galactitol transport via PEP:Pyr PTS
   Galactitol [extracellular space] + Phosphoenolpyruvate [cytosol] → Galactitol 1-phosphate [cytosol] + Pyruvate [cytosol]

34. D-galactose transport via ABC system, EC 3.6.3.17
   ATP [cytosol] + D-Galactose [extracellular space] + H2O [cytosol] → ADP [cytosol] + D-Galactose [cytosol] + H+ [cytosol] + Phosphate [cytosol]
   Genes: LF_bin_27_GM001135 and LF_bin_27_GM001843

35. D-glucose transport via ABC system, EC 3.6.3.17
   ATP [cytosol] + D-Glucose [extracellular space] + H2O [cytosol] → ADP [cytosol] + D-Glucose [cytosol] + H+ [cytosol] + Phosphate [cytosol]
   Genes: (LF_bin_27_GM000211 and LF_bin_27_GM000212) or (LF_bin_27_GM000212 and LF_bin_27_GM000438) or (LF_bin_27_GM001135 and LF_bin_27_GM001843) or (LF_bin_27_GM000448 and LF_bin_27_GM000875 and LF_bin_27_GM001641)

36. L-glutamine transport via ABC system, EC 3.6.3.21
   ATP [cytosol] + L-Glutamine [extracellular space] + H2O [cytosol] → ADP [cytosol] + L-Glutamine [cytosol] + H+ [cytosol] + Phosphate [cytosol]
   Genes: LF_bin_27_GM000605 or LF_bin_27_GM000606 or (LF_bin_27_GM000558 and LF_bin_27_GM000606) or (LF_bin_27_GM000605 and LF_bin_27_GM000606)

37. L-glutamate transport via ABC system, EC 3.6.3.21
   ATP [cytosol] + L-Glutamate [extracellular space] + H2O [cytosol] → ADP [cytosol] + L-Glutamate [cytosol] + H+ [cytosol] + Phosphate [cytosol]
   Genes: LF_bin_27_GM000605 or LF_bin_27_GM000606

38. Glycine betaine transport via ABC system
   ATP [cytosol] + Glycine betaine [extracellular space] + H2O [cytosol] → ADP [cytosol] + Glycine betaine [cytosol] + H+ [cytosol] + Phosphate [cytosol]
   Genes: LF_bin_27_GM000725 or LF_bin_27_GM001289 or (LF_bin_27_GM001289 and LF_bin_27_GM001291) or (LF_bin_27_GM001290 and LF_bin_27_GM001291)

39. Sn-Glycerol 3-phosphate transport via ABC system, EC 3.6.3.20
   ATP [cytosol] + Glycerol 3-phosphate [extracellular space] + H2O [cytosol] → ADP [cytosol] + Glycerol 3-phosphate [cytosol] + H+ [cytosol] + Phosphate [cytosol]
   Genes: LF_bin_27_GM000571 and LF_bin_27_GM001066 and LF_bin_27_GM001228

40. Gly-Cys ABC transporters
   ATP [cytosol] + Gly-Cys [extracellular space] + H2O [cytosol] → ADP [cytosol] + Gly-Cys [cytosol] + Phosphate [cytosol]

41. Dipeptide transport via ABC system gly-gln
   ATP [cytosol] + Gly-Gln [extracellular space] + H2O [cytosol] → ADP [cytosol] + Gly-Gln [cytosol] + H+ [cytosol] + Phosphate [cytosol]

42. Tripeptide transport
   ATP [cytosol] + Glycine-glycine-glutamine tripeptide [extracellular space] + H2O [cytosol] → ADP [cytosol] + Glycine-glycine-glutamine tripeptide [cytosol] + H+ [cytosol] + Phosphate [cytosol]

43. Gly-Leu ABC transporters
   ATP [cytosol] + Gly-Leu [extracellular space] + H2O [cytosol] → ADP [cytosol] + Gly-Leu [cytosol] + Phosphate [cytosol]

44. Dipeptide transport via ABC system gly-met
   ATP [cytosol] + Gly-Met [extracellular space] + H2O [cytosol] → ADP [cytosol] + Gly-Met [cytosol] + H+ [cytosol] + Phosphate [cytosol]

45. Gly-Phe ABC transporters
   ATP [cytosol] + Gly-Phe [extracellular space] + H2O [cytosol] → ADP [cytosol] + Gly-Phe [cytosol] + Phosphate [cytosol]

46. Gly-Try ABC transporters
   ATP [cytosol] + Gly-Tyr [extracellular space] + H2O [cytosol] → ADP [cytosol] + Gly-Tyr [cytosol] + Phosphate [cytosol]

47. Glutathione transport
   ATP [cytosol] + Reduced glutathione [extracellular space] + H2O [cytosol] → ADP [cytosol] + Reduced glutathione [cytosol] + H+ [cytosol] + Phosphate [cytosol]
   Genes: LF_bin_27_GM000231 or LF_bin_27_GM001807 or (LF_bin_27_GM000605 and LF_bin_27_GM000606)

48. H2s transport (diffusion)
   Hydrogen sulfide [cytosol] ⇌ Hydrogen sulfide [extracellular space]
   Genes: none (spontaneous)

49. Bicarbonate transport via ABC
   ATP [cytosol] + H2O [cytosol] + Bicarbonate [extracellular space] → ADP [cytosol] + H+ [cytosol] + Bicarbonate [cytosol] + Phosphate [cytosol]
   Genes: LF_bin_27_GM001521 and LF_bin_27_GM001522 and LF_bin_27_GM001523

50. L-histidine transport via ABC system, EC 3.6.3.21
   ATP [cytosol] + H2O [cytosol] + L-Histidine [extracellular space] → ADP [cytosol] + H+ [cytosol] + L-Histidine [cytosol] + Phosphate [cytosol]
   Genes: LF_bin_27_GM000605 or LF_bin_27_GM000606

51. L-isoleucine transport via ABC system
   ATP [cytosol] + H2O [cytosol] + L-Isoleucine [extracellular space] → ADP [cytosol] + H+ [cytosol] + L-Isoleucine [cytosol] + Phosphate [cytosol]
   Genes: LF_bin_27_GM000605 or LF_bin_27_GM000606 or (LF_bin_27_GM001391 and LF_bin_27_GM001392 and LF_bin_27_GM001393 and LF_bin_27_GM001394 and LF_bin_27_GM001395)

52. Inositol transport in via ABC transport
   ATP [cytosol] + H2O [cytosol] + Myo-Inositol [extracellular space] → ADP [cytosol] + H+ [cytosol] + Myo-Inositol [cytosol] + Phosphate [cytosol]
   Genes: LF_bin_27_GM000875 and LF_bin_27_GM001641

53. Potassium transport via uniport (facilitated diffusion)
   Potassium [extracellular space] ⇌ Potassium [cytosol]
   Genes: LF_bin_27_GM001146

54. Lactose transport via ABC system (import)
   ATP [cytosol] + H2O [cytosol] + Lactose [extracellular space] → ADP [cytosol] + H+ [cytosol] + Lactose [cytosol] + Phosphate [cytosol]
   Genes: (LF_bin_27_GM000212 and LF_bin_27_GM000438) or (LF_bin_27_GM000212 and LF_bin_27_GM000515)

55. L-leucine transport via ABC system
   ATP [cytosol] + H2O [cytosol] + L-Leucine [extracellular space] → ADP [cytosol] + H+ [cytosol] + L-Leucine [cytosol] + Phosphate [cytosol]
   Genes: LF_bin_27_GM000605 or LF_bin_27_GM000606 or (LF_bin_27_GM001391 and LF_bin_27_GM001392 and LF_bin_27_GM001393 and LF_bin_27_GM001394 and LF_bin_27_GM001395)

56. Laminoribiose transport via ABC-transporter
   ATP [cytosol] + H2O [cytosol] + Laminaribiose [extracellular space] → ADP [cytosol] + H+ [cytosol] + Laminaribiose [cytosol] + Phosphate [cytosol]
   Genes: LF_bin_27_GM001366 or (LF_bin_27_GM001135 and LF_bin_27_GM001843)

57. Maltotriose transport via ABC system, EC 3.6.3
   ATP [cytosol] + H2O [cytosol] + Maltotriose [extracellular space] → ADP [cytosol] + H+ [cytosol] + Maltotriose [cytosol] + Phosphate [cytosol]
   Genes: (LF_bin_27_GM000013 and LF_bin_27_GM002005) or (LF_bin_27_GM001135 and LF_bin_27_GM001843)

58. Maltose transport via ABC system, EC 3.6.3.19
   ATP [cytosol] + H2O [cytosol] + Maltose [extracellular space] → ADP [cytosol] + H+ [cytosol] + Maltose [cytosol] + Phosphate [cytosol]
   Genes: LF_bin_27_GM000013 or LF_bin_27_GM002005 or (LF_bin_27_GM000211 and LF_bin_27_GM000212) or (LF_bin_27_GM000212 and LF_bin_27_GM000438) or (LF_bin_27_GM001135 and LF_bin_27_GM001843) or (LF_bin_27_GM001214 and LF_bin_27_GM001263) or (LF_bin_27_GM000448 and LF_bin_27_GM000875 and LF_bin_27_GM001641)

59. Mannobiose transport via ABC transporter
   ATP [cytosol] + H2O [cytosol] + Mannobiose (beta-1,4) [extracellular space] → ADP [cytosol] + H+ [cytosol] + Mannobiose (beta-1,4) [cytosol] + Phosphate [cytosol]
   Genes: LF_bin_27_GM001198 and LF_bin_27_GM001199 and LF_bin_27_GM001200 and LF_bin_27_GM001201 and LF_bin_27_GM001202

60. Mannotriose transport via ABC transporter
   ATP [cytosol] + H2O [cytosol] + Mannotriose (beta-1,4) [extracellular space] → ADP [cytosol] + H+ [cytosol] + Mannotriose (beta-1,4) [cytosol] + Phosphate [cytosol]
   Genes: LF_bin_27_GM001198 and LF_bin_27_GM001199 and LF_bin_27_GM001200 and LF_bin_27_GM001201 and LF_bin_27_GM001202

61. Mannotetraose transport via ABC transporter
   ATP [cytosol] + H2O [cytosol] + Mannotetraose [extracellular space] → ADP [cytosol] + H+ [cytosol] + Mannotetraose [cytosol] + Phosphate [cytosol]
   Genes: LF_bin_27_GM001198 and LF_bin_27_GM001199 and LF_bin_27_GM001200 and LF_bin_27_GM001201 and LF_bin_27_GM001202

62. Melibiose transport via ABC system (import)
   ATP [cytosol] + H2O [cytosol] + Melibiose [extracellular space] → ADP [cytosol] + H+ [cytosol] + Melibiose [cytosol] + Phosphate [cytosol]
   Genes: LF_bin_27_GM001135 and LF_bin_27_GM001843

63. D-methionine transport via ABC system
   ATP [cytosol] + H2O [cytosol] + D-Methionine [extracellular space] → ADP [cytosol] + H+ [cytosol] + D-Methionine [cytosol] + Phosphate [cytosol]
   Genes: LF_bin_27_GM000593 or LF_bin_27_GM000606 or LF_bin_27_GM001471 or (LF_bin_27_GM001470 and LF_bin_27_GM001471 and LF_bin_27_GM001472)

64. L-methionine transport via ABC system
   ATP [cytosol] + H2O [cytosol] + L-Methionine [extracellular space] → ADP [cytosol] + H+ [cytosol] + L-Methionine [cytosol] + Phosphate [cytosol]
   Genes: LF_bin_27_GM000593 or LF_bin_27_GM000605 or LF_bin_27_GM000606 or LF_bin_27_GM001471

65. Magnesium transport in/out via permease (no H+)
   Magnesium [cytosol] ⇌ Magnesium [extracellular space]
   Genes: LF_bin_27_GM000385 or LF_bin_27_GM000831 or LF_bin_27_GM000925 or LF_bin_27_GM001089

66. Manganese transport via ABC system, EC 3.6.3.35
   ATP [cytosol] + H2O [cytosol] + Manganese [extracellular space] → ADP [cytosol] + H+ [cytosol] + Manganese [cytosol] + Phosphate [cytosol]
   Genes: LF_bin_27_GM000778

67. Methanesulfonate transport via ABC system
   ATP [cytosol] + H2O [cytosol] + Methanesulfonate [extracellular space] → ADP [cytosol] + H+ [cytosol] + Methanesulfonate [cytosol] + Phosphate [cytosol]
   Genes: LF_bin_27_GM001521

68. NADH: quinone oxidoreductas, NQR-type
   4 H+ [cytosol] + Sodium [cytosol] + Nicotinamide adenine dinucleotide - reduced [cytosol] + Ubiquinone-8 [cytosol] → 3 H+ [periplasm] + Sodium [periplasm] + Nicotinamide adenine dinucleotide [cytosol] + Ubiquinol-8 [cytosol]
   Genes: LF_bin_27_GM002007 and LF_bin_27_GM002009 and LF_bin_27_GM002010 and LF_bin_27_GM002011

69. Nickel transport in/out via permease(noH+)
   Nickel [cytosol] ⇌ Nickel [extracellular space]
   Genes: LF_bin_27_GM000831

70. Octadecanoate transport via proton symport
   H+ [extracellular space] + Octadecanoate (n-C18:0) [extracellular space] → H+ [cytosol] + Octadecanoate (n-C18:0) [cytosol]

71. Phosphate transport via ABC system, EC 3.6.3.27
   ATP [cytosol] + H2O [cytosol] + Phosphate [extracellular space] → ADP [cytosol] + H+ [cytosol] + 2 Phosphate [cytosol]
   Genes: LF_bin_27_GM000768 or (LF_bin_27_GM000058 and LF_bin_27_GM000768 and LF_bin_27_GM000769)

72. Tripeptide Opp3 transport
   ATP [cytosol] + H2O [cytosol] + Proline-histidine-glutamine tripeptide [extracellular space] → ADP [cytosol] + H+ [cytosol] + Phosphate [cytosol] + Proline-histidine-glutamine tripeptide [cytosol]
   Genes: LF_bin_27_GM000579 and LF_bin_27_GM000581

73. L-proline transport via ABC system
   ATP [cytosol] + H2O [cytosol] + L-Proline [extracellular space] → ADP [cytosol] + H+ [cytosol] + Phosphate [cytosol] + L-Proline [cytosol]
   Genes: LF_bin_27_GM000605 or LF_bin_27_GM000606 or LF_bin_27_GM000725 or LF_bin_27_GM001289 or (LF_bin_27_GM000725 and LF_bin_27_GM001292)

74. Putrescine transport via ABC system, EC 3.6.3.31
   ATP [cytosol] + H2O [cytosol] + Putrescine [extracellular space] → ADP [cytosol] + H+ [cytosol] + Phosphate [cytosol] + Putrescine [cytosol]
   Genes: LF_bin_27_GM000423 or LF_bin_27_GM001374 or (LF_bin_27_GM001733 and LF_bin_27_GM001734 and LF_bin_27_GM001735 and LF_bin_27_GM001736)

75. Riboflavin transport in via proton symport
   H+ [extracellular space] + Riboflavin C17H20N4O6 [extracellular space] → H+ [cytosol] + Riboflavin C17H20N4O6 [cytosol]
   Genes: LF_bin_27_GM001374 and LF_bin_27_GM001662

76. L-rhamnose transport (ATP-dependent)
   ATP [cytosol] + H2O [cytosol] + L-Rhamnose [extracellular space] → ADP [cytosol] + H+ [cytosol] + Phosphate [cytosol] + L-Rhamnose [cytosol]
   Genes: LF_bin_27_GM000237 and LF_bin_27_GM000238 and LF_bin_27_GM000574 and LF_bin_27_GM000599 and LF_bin_27_GM000601

77. Tripeptide transport
   ATP [cytosol] + H2O [cytosol] + Serine-glutamine-glycine tripeptide [extracellular space] → ADP [cytosol] + H+ [cytosol] + Phosphate [cytosol] + Serine-glutamine-glycine tripeptide [cytosol]
   Genes: LF_bin_27_GM000579 and LF_bin_27_GM000581

78. Siderophore Mediated Iron Acquisition: Staphyloferrin B transport via ABC
   ATP [cytosol] + H2O [cytosol] + Iron bound extracellular staphyloferrin A [extracellular space] → ADP [cytosol] + Fe2+ [cytosol] + H+ [cytosol] + Phosphate [cytosol] + Staphyloferrin A [cytosol]
   Genes: LF_bin_27_GM001441

79. Siderophore Mediated Iron Acquisition: Staphyloferrin A export
   ATP [cytosol] + H2O [cytosol] + Staphyloferrin A [cytosol] → ADP [cytosol] + H+ [cytosol] + Phosphate [cytosol] + Staphyloferrin A [extracellular space]
   Genes: LF_bin_27_GM001441

80. STFRNAt
   Staphyloferrin A [cytosol] → Staphyloferrin A [extracellular space]
   Genes: LF_bin_27_GM001858

81. Spermidine transport via ABC system, EC 3.6.3.31
   ATP [cytosol] + H2O [cytosol] + Spermidine [extracellular space] → ADP [cytosol] + H+ [cytosol] + Phosphate [cytosol] + Spermidine [cytosol]
   Genes: LF_bin_27_GM000423 or (LF_bin_27_GM001733 and LF_bin_27_GM001734 and LF_bin_27_GM001735 and LF_bin_27_GM001736)

82. Sulfate transport via ABC system, EC 3.6.3.25
   ATP [cytosol] + H2O [cytosol] + Sulfate [extracellular space] → ADP [cytosol] + H+ [cytosol] + Phosphate [cytosol] + Sulfate [cytosol]
   Genes: LF_bin_27_GM000763

83. Sulfur diffusion
   Sulfur [extracellular space] ⇌ Sulfur [cytosol]
   Genes: none (spontaneous)

84. Taurine transport via ABC system, EC 3.6.3.36
   ATP [cytosol] + H2O [cytosol] + Taurine [extracellular space] → ADP [cytosol] + H+ [cytosol] + Phosphate [cytosol] + Taurine [cytosol]
   Genes: LF_bin_27_GM001521

85. Trehalose  transport via ABC system
   ATP [cytosol] + H2O [cytosol] + Trehalose [extracellular space] → ADP [cytosol] + H+ [cytosol] + Phosphate [cytosol] + Trehalose [cytosol]
   Genes: (LF_bin_27_GM001135 and LF_bin_27_GM001843) or (LF_bin_27_GM000448 and LF_bin_27_GM000875 and LF_bin_27_GM001641)

86. Thiosulfate transport via ABC system, EC 3.6.3.25
   ATP [cytosol] + H2O [cytosol] + Thiosulfate [extracellular space] → ADP [cytosol] + H+ [cytosol] + Phosphate [cytosol] + Thiosulfate [cytosol]
   Genes: LF_bin_27_GM000763

87. Uracil transport in via proton symport
   H+ [extracellular space] + Uracil [extracellular space] → H+ [cytosol] + Uracil [cytosol]
   Genes: LF_bin_27_GM001977

88. L-valine transport via ABC system
   ATP [cytosol] + H2O [cytosol] + L-Valine [extracellular space] → ADP [cytosol] + H+ [cytosol] + Phosphate [cytosol] + L-Valine [cytosol]
   Genes: LF_bin_27_GM000605 or LF_bin_27_GM000606 or (LF_bin_27_GM001391 and LF_bin_27_GM001392 and LF_bin_27_GM001393 and LF_bin_27_GM001394 and LF_bin_27_GM001395)

89. D-xylose transport via ABC system
   ATP [cytosol] + H2O [cytosol] + D-Xylose [extracellular space] → ADP [cytosol] + H+ [cytosol] + Phosphate [cytosol] + D-Xylose [cytosol]
   Genes: LF_bin_27_GM001282 or (LF_bin_27_GM000238 and LF_bin_27_GM000574 and LF_bin_27_GM000599 and LF_bin_27_GM000601 and LF_bin_27_GM001805)

90. D-xylose transport in via proton symport
   H+ [extracellular space] + D-Xylose [extracellular space] → H+ [cytosol] + D-Xylose [cytosol]
   Genes: LF_bin_27_GM000212

91. Zinc transport via ABC system, EC 3.6.3.5
   ATP [cytosol] + H2O [cytosol] + Zinc [extracellular space] → ADP [cytosol] + H+ [cytosol] + Phosphate [cytosol] + Zinc [cytosol]
   Genes: LF_bin_27_GM000016 or LF_bin_27_GM001568

92. Facilitated diffusion
   Folate [extracellular space] → Folate [cytosol]
   Genes: LF_bin_27_GM001374 and LF_bin_27_GM001662

93. Acetoin transport via ABC system
   R Acetoin [extracellular space] + ATP [cytosol] + H2O [cytosol] → R Acetoin [cytosol] + ADP [cytosol] + H+ [cytosol] + Phosphate [cytosol]
   Genes: LF_bin_27_GM000501 or (LF_bin_27_GM000452 and LF_bin_27_GM001344)

94. Acetoin efflux  via ABC system
   R Acetoin [cytosol] + ATP [cytosol] + H2O [cytosol] → R Acetoin [extracellular space] + ADP [cytosol] + H+ [cytosol] + Phosphate [cytosol]
   Genes: LF_bin_27_GM000452 and LF_bin_27_GM001344

95. Choline transport via ABC system
   ATP [cytosol] + Choline [extracellular space] + H2O [cytosol] → ADP [cytosol] + Choline [cytosol] + H+ [cytosol] + Phosphate [cytosol]
   Genes: LF_bin_27_GM000725 or LF_bin_27_GM001289 or (LF_bin_27_GM000725 and LF_bin_27_GM001290) or (LF_bin_27_GM001289 and LF_bin_27_GM001291) or (LF_bin_27_GM001290 and LF_bin_27_GM001291)

96. T00114b
   ATP [cytosol] + Choline [cytosol] + H2O [cytosol] → ADP [cytosol] + Choline [extracellular space] + H+ [cytosol] + Phosphate [cytosol]
   Genes: LF_bin_27_GM000725

97. Cobalt (Co+2) transport via diffusion (extracellular to cytoplasm)
   Co2+ [cytosol] ⇌ Co2+ [extracellular space]
   Genes: LF_bin_27_GM000831 or LF_bin_27_GM000925 or LF_bin_27_GM001089

98. Cobalt transport via ABC system
   ATP [cytosol] + Co2+ [extracellular space] + H2O [cytosol] → ADP [cytosol] + Co2+ [cytosol] + H+ [cytosol] + Phosphate [cytosol]
   Genes: LF_bin_27_GM001374 or (LF_bin_27_GM001373 and LF_bin_27_GM001374 and LF_bin_27_GM001662)

99. D-ribose transport via ABC system, EC 3.6.3.17
   ATP [cytosol] + H2O [cytosol] + D-Ribose [extracellular space] → ADP [cytosol] + H+ [cytosol] + Phosphate [cytosol] + D-Ribose [cytosol]
   Genes: (LF_bin_27_GM000211 and LF_bin_27_GM000212) or (LF_bin_27_GM000212 and LF_bin_27_GM000438) or (LF_bin_27_GM000294 and LF_bin_27_GM001618) or (LF_bin_27_GM000316 and LF_bin_27_GM001819) or (LF_bin_27_GM000577 and LF_bin_27_GM001819) or (LF_bin_27_GM001282 and LF_bin_27_GM001818) or (LF_bin_27_GM000232 and LF_bin_27_GM001007 and LF_bin_27_GM001282) or (LF_bin_27_GM000448 and LF_bin_27_GM000875 and LF_bin_27_GM001641) or (LF_bin_27_GM001282 and LF_bin_27_GM001283 and LF_bin_27_GM001284)

100. D ribose transport out via ABC system
   ATP [cytosol] + H2O [cytosol] + D-Ribose [cytosol] → ADP [cytosol] + H+ [cytosol] + Phosphate [cytosol] + D-Ribose [extracellular space]
   Genes: LF_bin_27_GM001007 or (LF_bin_27_GM001282 and LF_bin_27_GM001283 and LF_bin_27_GM001284)

Boundary reactions, extracellular space, both ways: Guanosine 3 phosphate; Chloride.

Genes: LF_bin_27_GM000501, LF_bin_27_GM000452, LF_bin_27_GM001344, LF_bin_27_GM000605, LF_bin_27_GM000606, LF_bin_27_GM001391, LF_bin_27_GM001392, LF_bin_27_GM001393, LF_bin_27_GM001394, LF_bin_27_GM001395, LF_bin_27_GM000876, LF_bin_27_GM001995, LF_bin_27_GM000212, LF_bin_27_GM001374, LF_bin_27_GM001662, LF_bin_27_GM001568, LF_bin_27_GM001198, LF_bin_27_GM001199, LF_bin_27_GM001200, LF_bin_27_GM001201, LF_bin_27_GM001202, LF_bin_27_GM001366, LF_bin_27_GM000725, LF_bin_27_GM001289, LF_bin_27_GM001290, LF_bin_27_GM001291, LF_bin_27_GM000831, LF_bin_27_GM000925, LF_bin_27_GM001089, LF_bin_27_GM001373, LF_bin_27_GM001458, LF_bin_27_GM000579, LF_bin_27_GM000580, LF_bin_27_GM000581, LF_bin_27_GM001255, LF_bin_27_GM001142, LF_bin_27_GM001441, LF_bin_27_GM000763, LF_bin_27_GM001439, LF_bin_27_GM001440, LF_bin_27_GM000142, LF_bin_27_GM001805, LF_bin_27_GM001135, LF_bin_27_GM001843, LF_bin_27_GM000211, LF_bin_27_GM000438, LF_bin_27_GM000448, LF_bin_27_GM000875, LF_bin_27_GM001641, LF_bin_27_GM000558, LF_bin_27_GM000571, LF_bin_27_GM001066, LF_bin_27_GM001228, LF_bin_27_GM000231, LF_bin_27_GM001807, LF_bin_27_GM001521, LF_bin_27_GM001522, LF_bin_27_GM001523, LF_bin_27_GM001146, LF_bin_27_GM000515, LF_bin_27_GM000013, LF_bin_27_GM002005, LF_bin_27_GM001214, LF_bin_27_GM001263, LF_bin_27_GM000593, LF_bin_27_GM001471, LF_bin_27_GM001470, LF_bin_27_GM001472, LF_bin_27_GM000385, LF_bin_27_GM000778, LF_bin_27_GM002007, LF_bin_27_GM002009, LF_bin_27_GM002010, LF_bin_27_GM002011, LF_bin_27_GM000768, LF_bin_27_GM000058, LF_bin_27_GM000769, LF_bin_27_GM001292, LF_bin_27_GM000423, LF_bin_27_GM001733, LF_bin_27_GM001734, LF_bin_27_GM001735, LF_bin_27_GM001736, LF_bin_27_GM000294, LF_bin_27_GM001618, LF_bin_27_GM000316, LF_bin_27_GM001819, LF_bin_27_GM000577, LF_bin_27_GM001282, LF_bin_27_GM001818, LF_bin_27_GM000232, LF_bin_27_GM001007, LF_bin_27_GM001283, LF_bin_27_GM001284, LF_bin_27_GM000237, LF_bin_27_GM000238, LF_bin_27_GM000574, LF_bin_27_GM000599, LF_bin_27_GM000601, LF_bin_27_GM001858, LF_bin_27_GM001977, LF_bin_27_GM000016

Subsystem: Transport